# De Novo Triacylglycerol Biosynthesis TG(14:0/14:0/22:5(4Z,7Z,10Z,13Z,16Z)) (SMP0016213, PW017088)

Organism: Homo sapiens
Category: Metabolic

## Description
A triglyceride (TG, triacylglycerol, TAG, or triacylglyceride) is an ester derived from glycerol and three fatty acids. Triglycerides are the main constituents of body fat in humans and other animals, as well as vegetable fat. They are also present in the blood to enable the bidirectional transference of adipose fat and blood glucose from the liver, and are a major component of human skin oils. (Wikipedia) De novo biosynthesis of triglycerides is also known as the phosphatidic acid pathway, and it is mainly associated with the liver and adipose tissue. All membrane-localized enzymes are coloured dark green in the image. First, dihydroxyacetone phosphate (or glycerone phosphate) from glycolysis is used by the cytosolic enzyme glycerol-3-phosphate dehydrogenase [NAD(+)] to synthesize sn-glycerol 3-phosphate. Second, the mitochondrial outer membrane enzyme glycerol-3-phosphate acyltransferase esterifies an acyl-group to the sn-1 position of sn-glycerol 3-phosphate to form 1-acyl-sn-glycerol 3-phosphate (lysophosphatidic acid or LPA). The next three steps are localized to the endoplasmic reticulum membrane. The enzyme 1-acyl-sn-glycerol-3-phosphate acyltransferase converts LPA into phosphatidic acid (1,2-diacyl-sn-glycerol 3-phosphate) by esterifying an acyl-group to the sn-2 position of the glycerol backbone. Next, magnesium-dependent phosphatidate phosphatase catalyzes the conversion of phosphatidic acid into diacylglycerol. Last, the enzyme diacylglycerol O-acyltransferase synthesizes triacylglycerol from diacylglycerol and a fatty acyl-CoA.

## Steps
1. NADH + Dihydroxyacetone phosphate + Hydrogen Ion => NAD + Glycerol 3-phosphate; catalyst: Glycerol-3-phosphate dehydrogenase [NAD(+)], cytoplasmic (GPD1)
2. Tetradecanoyl-CoA + Glycerol 3-phosphate => Coenzyme A + LPA(14:0/0:0); catalyst: Glycerol-3-phosphate acyltransferase 1, mitochondrial (GPAM)
3. LPA(14:0/0:0) + Tetradecanoyl-CoA => Coenzyme A + PA(14:0/14:0); catalyst: 1-acyl-sn-glycerol-3-phosphate acyltransferase alpha (AGPAT1)
4. PA(14:0/14:0) + Water => DG(14:0/14:0/0:0) + Phosphate; catalyst: Phosphatidate phosphatase LPIN1 (LPIN1)
5. DG(14:0/14:0/0:0) + Osbondoyl-CoA => Coenzyme A + TG(14:0/14:0/22:5(4Z,7Z,10Z,13Z,16Z)); catalyst: Diacylglycerol O-acyltransferase 1 (DGAT1)

## Linked pathways
Glycolysis via Dihydroxyacetone phosphate

## Proteins
Glycerol-3-phosphate acyltransferase 1, mitochondrial (GPAM, Q9HCL2); Glycerol-3-phosphate dehydrogenase [NAD(+)], cytoplasmic (GPD1, P21695); 1-acyl-sn-glycerol-3-phosphate acyltransferase alpha (AGPAT1, Q99943); Diacylglycerol O-acyltransferase 1 (DGAT1, O75907); Phosphatidate phosphatase LPIN1 (LPIN1, Q14693)

## Metabolites
Coenzyme A; DG(14:0/14:0/0:0); Dihydroxyacetone phosphate; Glycerol 3-phosphate; Hydrogen Ion; LPA(14:0/0:0); NAD; NADH; Osbondoyl-CoA; PA(14:0/14:0); Phosphate; TG(14:0/14:0/22:5(4Z,7Z,10Z,13Z,16Z)); Tetradecanoyl-CoA; Water

## References
PMID 18238778, PMID 21873652, PMID 16214399, PMID 8944226, PMID 24549054, PMID 7772607, PMID 14702039, PMID 17974005